Cardiolipin Biosynthesis CL(20:4(5Z,8Z,11Z,14Z)/22:6(4Z,7Z,10Z,13Z,16Z,19Z)/18:1(9Z)/20:3(11Z,14Z,17Z)) (SMP0287215)

Organism: Homo sapiens
Category: Metabolite Pathway / Metabolic

Description
Cardiolipin (CL) is an important component of the inner mitochondrial membrane where it constitutes about 20% of the total lipid composition. It is essential for the optimal function of numerous enzymes that are involved in mitochondrial energy metabolism (Wikipedia). Cardiolipin biosynthesis occurs mainly in the mitochondria, but there also exists an alternative synthesis route for CDP-diacylglycerol that takes place in the endoplasmic reticulum. This second route may supplement this pathway. All membrane-localized enzymes are coloured dark green in the image. First, dihydroxyacetone phosphate (or glycerone phosphate) from glycolysis is used by the cytosolic enzyme glycerol-3-phosphate dehydrogenase [NAD(+)] to synthesize sn-glycerol 3-phosphate. Second, the mitochondrial outer membrane enzyme glycerol-3-phosphate acyltransferase esterifies an acyl-group to the sn-1 position of sn-glycerol 3-phosphate to form 1-acyl-sn-glycerol 3-phosphate (lysophosphatidic acid or LPA). Third, the enzyme 1-acyl-sn-glycerol-3-phosphate acyltransferase converts LPA into phosphatidic acid (PA or 1,2-diacyl-sn-glycerol 3-phosphate) by esterifying an acyl-group to the sn-2 position of the glycerol backbone. PA is then transferred to the inner mitochondrial membrane to continue cardiolipin synthesis. Fourth, magnesium-dependent phosphatidate cytidylyltransferase catalyzes the conversion of PA into CDP-diacylglycerol. Fifth, CDP-diacylglycerol--glycerol-3-phosphate 3-phosphatidyltransferase synthesizes phosphatidylglycerophosphate (PGP). Sixth, phosphatidylglycerophosphatase and protein-tyrosine phosphatase dephosphorylates PGP to form phosphatidylglycerol (PG). Last, cardiolipin synthase catalyzes the synthesis of cardiolipin by transferring a phosphatidyl group from a second CDP-diacylglycerol to PG. It requires a divalent metal cation cofactor.

Reactions among these elements
1. Dihydroxyacetone phosphate + NADH => Glycerol 3-phosphate + NAD; catalyst: Glycerol-3-phosphate dehydrogenase [NAD(+)], cytoplasmic (GPD1)
2. Arachidonyl-CoA + Glycerol 3-phosphate => Coenzyme A + LysoPA(20:4(5Z,8Z,11Z,14Z)/0:0); catalyst: Glycerol-3-phosphate acyltransferase (GPAM)
3. LysoPA(20:4(5Z,8Z,11Z,14Z)/0:0) + Docosahexaenoyl-CoA => PA(20:4(5Z,8Z,11Z,14Z)/22:6(4Z,7Z,10Z,13Z,16Z,19Z)) + Coenzyme A; catalyst: 1-Acyl-sn-glycerol-3-phosphate acyltransferase epsilon (AGPAT5)
4. Cytidine triphosphate + PA(20:4(5Z,8Z,11Z,14Z)/22:6(4Z,7Z,10Z,13Z,16Z,19Z)) => Pyrophosphate + CDP-DG(20:4(5Z,8Z,11Z,14Z)/22:6(4Z,7Z,10Z,13Z,16Z,19Z)); catalyst: Phosphatidate cytidylyltransferase 2 (CDS2)
5. CDP-DG(20:4(5Z,8Z,11Z,14Z)/22:6(4Z,7Z,10Z,13Z,16Z,19Z)) + Glycerol 3-phosphate => PGP(20:4(5Z,8Z,11Z,14Z)/22:6(4Z,7Z,10Z,13Z,16Z,19Z)) + Cytidine monophosphate; catalyst: CDP-diacylglycerol--glycerol-3-phosphate 3-phosphatidyltransferase, mitochondrial (PGS1)

Proteins
Glycerol-3-phosphate dehydrogenase [NAD(+)], cytoplasmic (GPD1, P21695); 1-Acyl-sn-glycerol-3-phosphate acyltransferase epsilon (AGPAT5, Q9NUQ2); Phosphatidate cytidylyltransferase 2 (CDS2, O95674); CDP-diacylglycerol--glycerol-3-phosphate 3-phosphatidyltransferase, mitochondrial (PGS1, Q32NB8); Phosphatidylglycerophosphatase and protein-tyrosine phosphatase 1 (PTPMT1, Q8WUK0); Cardiolipin synthase (CRLS1, Q9UJA2); Glycerol-3-phosphate acyltransferase

Genes in the diagram
GPAM

Metabolites
Arachidonyl-CoA; CDP-DG(20:4(5Z,8Z,11Z,14Z)/22:6(4Z,7Z,10Z,13Z,16Z,19Z)); Coenzyme A; Cytidine monophosphate; Cytidine triphosphate; Dihydroxyacetone phosphate; Docosahexaenoyl-CoA; Glycerol 3-phosphate; Hydrogen Ion; LysoPA(20:4(5Z,8Z,11Z,14Z)/0:0); NAD; NADH; PA(20:4(5Z,8Z,11Z,14Z)/22:6(4Z,7Z,10Z,13Z,16Z,19Z)); PG(16:0/16:0); PGP(20:4(5Z,8Z,11Z,14Z)/22:6(4Z,7Z,10Z,13Z,16Z,19Z)); Phosphate; Pyrophosphate; Water

References
PMID 16678169, PMID 21173190, PMID 22409430, PMID 18238778, PMID 16460752, PMID 24549054, PMID 7772607, PMID 14702039, PMID 17974005